Purine and Pyrimidine Biosynthesis in Aliivibrio fischeri ES114
Subsystem of No description (dengxiao01/model_contorl), a genome-scale metabolic model of Aliivibrio fischeri ES114. It holds 14 reactions and 13 genes.
The model file names no subsystems; reactions are grouped by the subsystem or pathway that their identifiers have in BiGG, VMH, KEGG or MetaCyc, so a group may be only a fragment of its pathway.

1. mnxr166374, EC 2.1.2.-, 6.3.1.21
   N(2)-formyl-N(1)-(5-phospho-beta-D-ribosyl)glycinamide + H(+) + ADP + phosphate <-> N(1)-(5-phospho-beta-D-ribosyl)glycinamide + formate + ATP  (generic compartment 1)
   Genes: purT;VF_1487
   Rhea 24829, 24830; KEGG R06974; MetaNetX MNXR166374

2. mnxr188145, EC 1.6.6.8, 1.7.1.7
   GMP + 2 H(+) + NADPH <-> IMP + NADP(+) + NH4(+)  (generic compartment 1)
   Genes: guaC;VF_A0695
   Rhea 17185, 17186; KEGG R01134; MetaNetX MNXR188145

3. mnxr188247, EC 2.1.2.3, 3.5.4.10
   IMP + H2O <-> 5-formamido-1-(5-phospho-D-ribosyl)imidazole-4-carboxamide  (generic compartment 1)
   Genes: purH;VF_2394
   Rhea 18445, 18446; KEGG R01127; MetaNetX MNXR188247

4. mnxr190625, EC 2.1.2.3
   (6S)-10-formyltetrahydrofolate + 5-amino-1-(5-phospho-beta-D-ribosyl)imidazole-4-carboxamide <-> (6S)-5,6,7,8-tetrahydrofolate + 5-formamido-1-(5-phospho-D-ribosyl)imidazole-4-carboxamide  (generic compartment 1)
   Genes: purH;VF_2394
   Rhea 22192, 22193; KEGG R04560; MetaNetX MNXR190625

5. mnxr192666, EC 6.3.4.4
   IMP + GTP + L-aspartate + 2 H(+) <-> GDP + N6-(1,2-Dicarboxyethyl)-AMP + phosphate  (generic compartment 1)
   Genes: purA;VF_2318
   Rhea 15753, 15754; KEGG R01135; MetaNetX MNXR192666

6. mnxr188594, EC 4.1.1.23
   orotidine 5'-phosphate + H(+) <-> UMP + CO2  (generic compartment 1)
   Genes: pyrF;VF_1755
   Rhea 11596, 11597; KEGG R00965; MetaNetX MNXR188594

7. mnxr192558, EC 2.1.3.2
   L-aspartate + carbamoyl phosphate <-> H(+) + N-carbamoyl-L-aspartate + phosphate  (generic compartment 1)
   Genes: pyrB;VF_0406
   Rhea 20013, 20014; KEGG R01397; MetaNetX MNXR192558

8. mnxr97428, EC 3.5.2.3
   H(+) + N-carbamoyl-L-aspartate <-> (S)-dihydroorotate + H2O  (generic compartment 1)
   Genes: pyrC;VF_A0412
   Rhea 24296, 24297; KEGG R01993; MetaNetX MNXR97428

9. mnxr108734, EC 6.3.3.1
   2-formamido-N(1)-(5-O-phospho-beta-D-ribosyl)acetamidine + ATP <-> 5-amino-1-(5-phospho-beta-D-ribosyl)imidazole + H(+) + ADP + phosphate  (generic compartment 1)
   Genes: purM;VF_1928
   Rhea 23032, 23033; KEGG R04208; MetaNetX MNXR108734

10. mnxr111053, EC 6.3.4.18
   5-amino-1-(5-phospho-beta-D-ribosyl)imidazole + ATP + hydrogencarbonate <-> 2 H(+) + ADP + 5-carboxyamino-1-(5-phospho-D-ribosyl)imidazole + phosphate  (generic compartment 1)
   Genes: purK;VF_2538
   Rhea 19317, 19318; KEGG R07404; MetaNetX MNXR111053

11. mnxr95645, EC 5.4.99.18
   H(+) + 5-carboxyamino-1-(5-phospho-D-ribosyl)imidazole <-> 5-amino-1-(5-phospho-D-ribosyl)imidazole-4-carboxylate  (generic compartment 1)
   Genes: purE;VF_2537
   Rhea 13193, 13194; KEGG R07405; MetaNetX MNXR95645

12. mnxr165854, EC 6.3.5.3
   N(2)-formyl-N(1)-(5-phospho-beta-D-ribosyl)glycinamide + L-glutamine + ATP + H2O <-> 2-formamido-N(1)-(5-O-phospho-beta-D-ribosyl)acetamidine + H(+) + ADP + L-glutamate + phosphate  (generic compartment 1)
   Genes: purL;VF_0652
   Rhea 17129, 17130; KEGG R04463; MetaNetX MNXR165854

13. mnxr188149, EC 6.3.5.2
   GMP + diphosphate + 2 H(+) + AMP + L-glutamate <-> XMP + L-glutamine + ATP + H2O  (generic compartment 1)
   Genes: guaA;VF_0638
   Rhea 11680, 11681; KEGG R01231; MetaNetX MNXR188149

14. mnxr190850, EC 6.3.4.2
   UTP + L-glutamine + ATP + H2O <-> CTP + 2 H(+) + ADP + L-glutamate + phosphate  (generic compartment 1)
   Genes: pyrG;VF_2076
   Rhea 26426, 26427; KEGG R00573; MetaNetX MNXR190850

Genes: purM;VF_1928, purK;VF_2538, purL;VF_0652, purT;VF_1487, guaC;VF_A0695, guaA;VF_0638, purH;VF_2394, pyrF;VF_1755, pyrG;VF_2076, pyrB;VF_0406, purA;VF_2318, purE;VF_2537, pyrC;VF_A0412